One subsystem of Path2Models BMID000000142764, a genome-scale metabolic model of Chlamydia trachomatis serovar E (strain E/11023): 3 reactions and 6 genes.
The model assigns no subsystems; reactions are grouped by the KEGG pathway of their KEGG reaction, so a group may be only a fragment of its pathway. Arrows are two-way because the pipeline did not curate directions.

- H(+) + malonyl-CoA(5-) + ADP + phosphate ⇌ acetyl-CoA(4-) + ATP + bicarbonate in the intracellular. Acetyl-CoA:carbon-dioxide ligase (ADP-forming) (EC 6.4.1.2), encoded by E11023_00640 or E11023_00645 or E11023_01370 or E11023_01515.
- ADP + phosphate + succinyl-CoA(5-) ⇌ CoA + succinate(2-) + ATP in the intracellular. Succinate:CoA ligase (ADP-forming) (EC 6.2.1.4, 6.2.1.5), encoded by E11023_04370 or E11023_04375.
- H(+) + CoA + succinate(2-) + GTP ⇌ GDP(2-) + phosphate + succinyl-CoA(5-) in the intracellular. Succinate:CoA ligase (GDP-forming) (EC 6.2.1.4), encoded by E11023_04370 or E11023_04375.

Subsystem: Propanoate metabolism